# Sulfur cycle - Elioraea tepida
KEGG pathway elio01320
Organism: Elioraea tepida (Prokaryotes > Bacteria > Alphaproteobacteria > Elioraea)
Derived from the reference map by orthology, which does not show that the pathway is active here.
Class: Pathway map

Sulfur is one of the six most common chemical elements CHNOPS that constitute living organisms. This map shows a biogeochemical cycle of sulfur compounds and how different microorganisms are responsible for chemical transformations under different environments including atmospheric, hydrospheric and lithospheric environments. Details of chemical reactions and responsible enzymes are shown in map00920 for Sulfur metabolism. Here chemical transformations are represented by KEGG modules, including sulfur reduction from elemental sulfur to hydrogen sulfide by sulfur-reducing bacteria and archaea, sulfide oxidation from hydrogen sulfide to elemental sulfur by sulfur-oxidizing phototrophs, sulfur oxidataion from thiosulfate to sulfate by sulfur-oxidizing chemotrophs, dissimilatory sulfate reduction by sulfate-reducing bacteria and archaea, and assimilatory sulfate reduction by both prokaryotes and eukaryotes excluding animals.

Reactions:
  Sulfate => Adenylyl sulfate. ATP + Sulfate <=> Diphosphate + Adenylyl sulfate (R00529, EC 2.7.7.4). Catalysed by sulfate adenylyltransferase subunit 2: cysD (KO353_06645).
  Thiosulfate => Sulfate. Thiosulfate + 5 H2O + 8 Ferricytochrome c <=> 2 Sulfate + 8 Ferrocytochrome c + 10 H+ (R10151). Catalysed by L-cysteine S-thiosulfotransferase: soxX (KO353_14360); S-sulfosulfanyl-L-cysteine sulfohydrolase: soxB (KO353_14375); sulfane dehydrogenase subunit SoxC: soxC (KO353_14420); sulfur-oxidizing protein SoxY: soxY (KO353_14365); sulfur-oxidizing protein SoxZ: KO353_11210, soxZ (KO353_14370); S-disulfanyl-L-cysteine oxidoreductase SoxD: KO353_14425.
  Hydrogen sulfide => Sulfur. Hydrogen sulfide + 2 Ferricytochrome c <=> Sulfur + 2 Ferrocytochrome c + 2 H+ (R09499, EC 1.8.2.3). Catalysed by sulfide dehydrogenase [flavocytochrome c] flavoprotein chain: KO353_14415.
  Hydrogen sulfide => L-Cysteine. O-Acetyl-L-serine + Hydrogen sulfide <=> L-Cysteine + Acetate (R00897, EC 2.5.1.47). Catalysed by cysteine synthase: KO353_11805, cysK (KO353_12350).

Modules complete in this genome:
  Cysteine biosynthesis, serine => cysteine (M00021)
